Pathway: Biosynthesis of cofactors - Gorilla gorilla gorilla (western lowland gorilla)
KEGG pathway ggo01240
Organism: Gorilla gorilla gorilla (western lowland gorilla) (Eukaryotes > Animals > Mammals > Primates)
The steps and any description are KEGG's general ones. This genome's genes are matched to them by orthology.
Class: Pathway map

Heme biosynthesis, animals and fungi, glycine => heme (module M00868, complete in this genome)
1) Glycine => 5-Aminolevulinate. Succinyl-CoA + Glycine <=> 5-Aminolevulinate + CoA + CO2 (R00830, EC 2.3.1.37). Catalysed by 5-aminolevulinate synthase: ALAS1 (101138046), ALAS2 (101141780).
2) 5-Aminolevulinate => Porphobilinogen. 2 5-Aminolevulinate <=> Porphobilinogen + 2 H2O (R00036, EC 4.2.1.24). Catalysed by porphobilinogen synthase: ALAD (101130670).
3) Porphobilinogen => Hydroxymethylbilane. 4 Porphobilinogen + H2O <=> Hydroxymethylbilane + 4 Ammonia (R00084, EC 2.5.1.61). Catalysed by hydroxymethylbilane synthase: HMBS (101134993).
4) Hydroxymethylbilane => Uroporphyrinogen III. Hydroxymethylbilane <=> Uroporphyrinogen III + H2O (R03165, EC 4.2.1.75). Catalysed by uroporphyrinogen-III synthase: UROS (101148487).
5) Uroporphyrinogen III => Coproporphyrinogen III. Uroporphyrinogen III <=> Coproporphyrinogen III + 4 CO2 (R03197, EC 4.1.1.37). Catalysed by uroporphyrinogen decarboxylase: UROD (101146206).
6) Coproporphyrinogen III => Protoporphyrinogen IX. Coproporphyrinogen III + Oxygen <=> Protoporphyrinogen IX + 2 CO2 + 2 H2O (R03220, EC 1.3.3.3). Catalysed by coproporphyrinogen III oxidase: CPOX (101130717).
7) Protoporphyrinogen IX => Protoporphyrin. Protoporphyrinogen IX + 3 Oxygen <=> Protoporphyrin + 3 Hydrogen peroxide (R03222, EC 1.3.3.4). Catalysed by protoporphyrinogen/coproporphyrinogen III oxidase: PPOX (101152084).
8) Protoporphyrin => Heme. Protoporphyrin + Fe2+ <=> Heme + 2 H+ (R00310, EC 4.98.1.1). Catalysed by protoporphyrin/coproporphyrin ferrochelatase: FECH (101143958).

NAD biosynthesis, tryptophan => quinolinate => NAD (module M00912, complete in this genome)
1) L-Tryptophan => L-Formylkynurenine. L-Tryptophan + Oxygen <=> L-Formylkynurenine (R00678, EC 1.13.11.11, 1.13.11.52). Catalysed by tryptophan 2,3-dioxygenase: TDO2 (101143214); indoleamine 2,3-dioxygenase: IDO1 (101131712), IDO2 (101134018).
2) L-Formylkynurenine => L-Kynurenine. L-Formylkynurenine + H2O <=> Formate + L-Kynurenine (R01959, EC 3.5.1.9). Catalysed by arylformamidase: AFMID (101125668).
3) L-Kynurenine => 3-Hydroxy-L-kynurenine. L-Kynurenine + Oxygen + NADPH + H+ <=> 3-Hydroxy-L-kynurenine + NADP+ + H2O (R01960, EC 1.14.13.9). Catalysed by kynurenine 3-monooxygenase: KMO (101128403).
4) 3-Hydroxy-L-kynurenine => 3-Hydroxyanthranilate. 3-Hydroxy-L-kynurenine + H2O <=> 3-Hydroxyanthranilate + L-Alanine (R02668, EC 3.7.1.3). Catalysed by kynureninase: KYNU (101149680).
5) 3-Hydroxyanthranilate => 2-Amino-3-carboxymuconate semialdehyde. 3-Hydroxyanthranilate + Oxygen <=> 2-Amino-3-carboxymuconate semialdehyde (R02665, EC 1.13.11.6). Catalysed by 3-hydroxyanthranilate 3,4-dioxygenase: HAAO (101148006).
6) 2-Amino-3-carboxymuconate semialdehyde => Quinolinate. Quinolinate + H2O <=> 2-Amino-3-carboxymuconate semialdehyde (R04293). Non-enzymatic.
7) Quinolinate => Nicotinate D-ribonucleotide. Nicotinate D-ribonucleotide + Diphosphate + CO2 <=> Quinolinate + 5-Phospho-alpha-D-ribose 1-diphosphate (R03348, EC 2.4.2.19). Catalysed by nicotinate-nucleotide pyrophosphorylase (carboxylating): QPRT (101146266), QPRT (134756374).
8) Nicotinate D-ribonucleotide => Deamino-NAD+. ATP + Nicotinate D-ribonucleotide <=> Diphosphate + Deamino-NAD+ (R03005, EC 2.7.7.1, 2.7.7.18). Catalysed by nicotinamide mononucleotide adenylyltransferase: NMNAT3 (101124921), NMNAT2 (101132979), NMNAT1 (101150015).
9) Deamino-NAD+ => NAD+. ATP + Deamino-NAD+ + L-Glutamine + H2O <=> AMP + Diphosphate + NAD+ + L-Glutamate (R00257, EC 6.3.5.1). Catalysed by NAD+ synthase (glutamine-hydrolysing): NADSYN1 (101138154).

Ubiquinone biosynthesis, eukaryotes, 4-hydroxybenzoate + polyprenyl-PP => ubiquinone (module M00128, complete in this genome)
1) 4-Hydroxybenzoate + all-trans-Polyprenyl diphosphate => 4-Hydroxy-3-polyprenylbenzoate. all-trans-Polyprenyl diphosphate + 4-Hydroxybenzoate <=> 4-Hydroxy-3-polyprenylbenzoate + Diphosphate (R05000, EC 2.5.1.39). Catalysed by 4-hydroxybenzoate polyprenyltransferase: COQ2 (101150429).
2) 4-Hydroxy-3-polyprenylbenzoate => 3,4-Dihydroxy-5-polyprenylbenzoate. 4-Hydroxy-3-polyprenylbenzoate + 2 Reduced [2Fe-2S] ferredoxin + Oxygen + 2 H+ <=> 3,4-Dihydroxy-5-polyprenylbenzoate + 2 Oxidized [2Fe-2S] ferredoxin + H2O (R08770, EC 1.14.15.45). Catalysed by 4-hydroxy-3-polyprenylbenzoate 5-hydroxylase / 2-methoxy-6-polyprenylphenol 4-hydroxylase: COQ6 (101142359).
3) 3,4-Dihydroxy-5-polyprenylbenzoate => 3-Methoxy-4-hydroxy-5-polyprenylbenzoate. 3,4-Dihydroxy-5-polyprenylbenzoate + S-Adenosyl-L-methionine <=> 3-Methoxy-4-hydroxy-5-polyprenylbenzoate + S-Adenosyl-L-homocysteine (R08771, EC 2.1.1.114). Catalysed by polyprenyldihydroxybenzoate methyltransferase / 3-demethylubiquinol 3-O-methyltransferase: COQ3 (101130141).
4) 3-Methoxy-4-hydroxy-5-polyprenylbenzoate => 2-Polyprenyl-6-methoxyphenol. 3-Methoxy-4-hydroxy-5-polyprenylbenzoate <=> 2-Polyprenyl-6-methoxyphenol + CO2 (R08772, EC 4.1.1.130). Catalysed by 4-hydroxy-3-methoxy-5-polyprenylbenzoate decarboxylase: COQ4 (101125976).
5) 2-Polyprenyl-6-methoxyphenol => 2-Methoxy-6-all-trans-polyprenyl-1,4-benzoquinol. 2-Polyprenyl-6-methoxyphenol + 2 Reduced [2Fe-2S] ferredoxin + Oxygen + 2 H+ <=> 2-Methoxy-6-all-trans-polyprenyl-1,4-benzoquinol + 2 Oxidized [2Fe-2S] ferredoxin + H2O (R13426, EC 1.14.15.46). Catalysed by 4-hydroxy-3-polyprenylbenzoate 5-hydroxylase / 2-methoxy-6-polyprenylphenol 4-hydroxylase: COQ6.
6) 2-Methoxy-6-all-trans-polyprenyl-1,4-benzoquinol => 5-Methoxy-2-methyl-3-(all-trans-polyprenyl)benzene-1,4-diol. S-Adenosyl-L-methionine + 2-Methoxy-6-all-trans-polyprenyl-1,4-benzoquinol <=> S-Adenosyl-L-homocysteine + 5-Methoxy-2-methyl-3-(all-trans-polyprenyl)benzene-1,4-diol (R09737, EC 2.1.1.201). Catalysed by 2-methoxy-6-polyprenyl-1,4-benzoquinol methylase: COQ5 (101135009).
7) 5-Methoxy-2-methyl-3-(all-trans-polyprenyl)benzene-1,4-diol => 2-Polyprenyl-3-methyl-6-methoxy-1,4-benzoquinone. Reaction R13456. No gene is listed for this step.
8) 2-Polyprenyl-3-methyl-6-methoxy-1,4-benzoquinone => 2-Polyprenyl-3-methyl-5-hydroxy-6-methoxy-1,4-benzoquinone. 2-Polyprenyl-3-methyl-6-methoxy-1,4-benzoquinone + NADH + Oxygen <=> 2-Polyprenyl-3-methyl-5-hydroxy-6-methoxy-1,4-benzoquinone + NAD+ + H2O (R13408, EC 1.14.13.253). Catalysed by 3-demethoxyubiquinone 3-hydroxylase (NADH): COQ7 (101139785).
9) 2-Polyprenyl-3-methyl-5-hydroxy-6-methoxy-1,4-benzoquinone => Ubiquinone. 2-Polyprenyl-3-methyl-5-hydroxy-6-methoxy-1,4-benzoquinone + S-Adenosyl-L-methionine <=> Ubiquinone + S-Adenosyl-L-homocysteine (R08781, EC 2.1.1.64). Catalysed by polyprenyldihydroxybenzoate methyltransferase / 3-demethylubiquinol 3-O-methyltransferase: COQ3.

Adenine ribonucleotide biosynthesis, IMP => ADP,ATP (module M00049, complete in this genome)
1) IMP => N6-(1,2-Dicarboxyethyl)-AMP. GTP + IMP + L-Aspartate <=> GDP + Orthophosphate + N6-(1,2-Dicarboxyethyl)-AMP (R01135, EC 6.3.4.4). Catalysed by adenylosuccinate synthase: 101124329, ADSS2 (101147056), ADSS1 (101154285), 134758419.
2) N6-(1,2-Dicarboxyethyl)-AMP => AMP. N6-(1,2-Dicarboxyethyl)-AMP <=> Fumarate + AMP (R01083, EC 4.3.2.2). Catalysed by adenylosuccinate lyase: ADSL (101147732).
3) AMP => ADP. ATP + AMP <=> 2 ADP (R00127, EC 2.7.4.3). Catalysed by adenylate kinase: AK2 (101130176), 101132923, AK4 (101134257), AK7 (101137925), AK8 (101141557), AK1 (101144742), AK5 (101147878), 109025637; adenylate kinase: AK6 (101127496), 115934278; adenylate/nucleoside-diphosphate kinase: AK9 (101133290). Alternatively: Nucleoside triphosphate + AMP <=> NDP + ADP (R00333, EC 2.7.4.10). Catalysed by nucleoside-triphosphate--adenylate kinase: AK3 (101147145).
4) ADP => ATP. ATP + NDP <=> ADP + Nucleoside triphosphate (R00331, EC 2.7.4.6). Catalysed by nucleoside-diphosphate kinase: 101129624, NME6 (101143314), NME1 (101149129), NME3 (101151650), NME7 (101151858), NME4 (109023675), NME2 (109025553); adenylate/nucleoside-diphosphate kinase: AK9.

Pyrimidine ribonucleotide biosynthesis, UMP => UDP/UTP,CDP/CTP (module M00052, complete in this genome)
1) UMP <=> UDP. ATP + UMP <=> ADP + UDP (R00158, EC 2.7.4.14). Catalysed by UMP-CMP kinase: CMPK1 (101147631); UMP-CMP kinase 2, mitochondrial: CMPK2 (101143292).
2) UDP <=> UTP. ATP + UDP <=> ADP + UTP (R00156, EC 2.7.4.6). Catalysed by nucleoside-diphosphate kinase: 101129624, NME6, NME1, NME3, NME7, NME4, NME2; adenylate/nucleoside-diphosphate kinase: AK9.
3) UTP => CTP. ATP + UTP + Ammonia <=> ADP + Orthophosphate + CTP (R00571, EC 6.3.4.2). Catalysed by CTP synthase: CTPS1 (101130675), CTPS2 (101145455). Alternatively: ATP + UTP + L-Glutamine + H2O <=> ADP + Orthophosphate + CTP + L-Glutamate (R00573, EC 6.3.4.2). Catalysed by CTP synthase: CTPS1, CTPS2.
4) CTP <=> CDP. ATP + CDP <=> ADP + CTP (R00570, EC 2.7.4.6). Catalysed by nucleoside-diphosphate kinase: 101129624, NME6, NME1, NME3, NME7, NME4, NME2; adenylate/nucleoside-diphosphate kinase: AK9.

C1-unit interconversion, eukaryotes (module M00141, complete in this genome)
1) Tetrahydrofolate => 5,10-Methylenetetrahydrofolate. 5,10-Methylenetetrahydrofolate + Glycine + H2O <=> Tetrahydrofolate + L-Serine (R00945, EC 2.1.2.1). Catalysed by glycine hydroxymethyltransferase: SHMT1 (101125073), SHMT2 (101134424).
2) 5,10-Methylenetetrahydrofolate <=> 5,10-Methenyltetrahydrofolate. 5,10-Methylenetetrahydrofolate + NADP+ <=> 5,10-Methenyltetrahydrofolate + NADPH (R01220, EC 1.5.1.5). Catalysed by methylenetetrahydrofolate dehydrogenase (NADP+) / methenyltetrahydrofolate cyclohydrolase / formyltetrahydrofolate synthetase: MTHFD1 (101145772). Alternatively: 5,10-Methylenetetrahydrofolate + NAD+ <=> 5,10-Methenyltetrahydrofolate + NADH (R01218, EC 1.5.1.15). Catalysed by methylenetetrahydrofolate dehydrogenase(NAD+) / 5,10-methenyltetrahydrofolate cyclohydrolase: MTHFD2L (101139170), MTHFD2 (101146472), 101147312.
3) 5,10-Methenyltetrahydrofolate <=> 10-Formyltetrahydrofolate. 5,10-Methenyltetrahydrofolate + H2O <=> 10-Formyltetrahydrofolate + H+ (R01655, EC 3.5.4.9). Catalysed by methylenetetrahydrofolate dehydrogenase (NADP+) / methenyltetrahydrofolate cyclohydrolase / formyltetrahydrofolate synthetase: MTHFD1; methylenetetrahydrofolate dehydrogenase(NAD+) / 5,10-methenyltetrahydrofolate cyclohydrolase: MTHFD2L, MTHFD2, 101147312.
4) 10-Formyltetrahydrofolate => Tetrahydrofolate. Tetrahydrofolate + Formate + ATP <=> ADP + Orthophosphate + 10-Formyltetrahydrofolate (R00943, EC 6.3.4.3). Catalysed by methylenetetrahydrofolate dehydrogenase (NADP+) / methenyltetrahydrofolate cyclohydrolase / formyltetrahydrofolate synthetase: MTHFD1; monofunctional C1-tetrahydrofolate synthase, mitochondrial: MTHFD1L (101136018).

Coenzyme A biosynthesis, pantothenate => CoA (module M00120, complete in this genome)
1) Pantothenate => D-4'-Phosphopantothenate. ATP + Pantothenate <=> ADP + D-4'-Phosphopantothenate (R03018, EC 2.7.1.33). Catalysed by type II pantothenate kinase: PANK2 (101125460), PANK3 (101129291), PANK1 (101130682).
2) D-4'-Phosphopantothenate => (R)-4'-Phosphopantothenoyl-L-cysteine. ATP + D-4'-Phosphopantothenate + L-Cysteine <=> AMP + Diphosphate + (R)-4'-Phosphopantothenoyl-L-cysteine (R04230, EC 6.3.2.51). Catalysed by phosphopantothenate---cysteine ligase (ATP): PPCS (101138135).
3) (R)-4'-Phosphopantothenoyl-L-cysteine => Pantetheine 4'-phosphate. (R)-4'-Phosphopantothenoyl-L-cysteine <=> Pantetheine 4'-phosphate + CO2 (R03269, EC 4.1.1.36). Catalysed by phosphopantothenoylcysteine decarboxylase: PPCDC (101141249).
4) Pantetheine 4'-phosphate => Dephospho-CoA. ATP + Pantetheine 4'-phosphate <=> Diphosphate + Dephospho-CoA (R03035, EC 2.7.7.3). Catalysed by phosphopantetheine adenylyltransferase / dephospho-CoA kinase: COASY (101151903).
5) Dephospho-CoA => CoA. ATP + Dephospho-CoA <=> ADP + CoA (R00130, EC 2.7.1.24). Catalysed by phosphopantetheine adenylyltransferase / dephospho-CoA kinase: COASY.

Molybdenum cofactor biosynthesis, GTP => molybdenum cofactor (module M00880, complete in this genome)
1) GTP => (8S)-3',8-Cyclo-7,8-dihydroguanosine 5'-triphosphate. GTP + S-Adenosyl-L-methionine + Reduced acceptor <=> (8S)-3',8-Cyclo-7,8-dihydroguanosine 5'-triphosphate + 5'-Deoxyadenosine + L-Methionine + Acceptor (R09394, EC 4.1.99.22). Catalysed by GTP 3',8-cyclase / cyclic pyranopterin monophosphate synthase: MOCS1 (101148897).
2) (8S)-3',8-Cyclo-7,8-dihydroguanosine 5'-triphosphate => Precursor Z. (8S)-3',8-Cyclo-7,8-dihydroguanosine 5'-triphosphate + H2O <=> Precursor Z + Diphosphate (R11372, EC 4.6.1.17). Catalysed by GTP 3',8-cyclase / cyclic pyranopterin monophosphate synthase: MOCS1.
3) Precursor Z => Molybdopterin. Precursor Z + 2 Thiocarboxy-[sulfur-carrier protein] <=> Molybdopterin + 2 Sulfur-carrier protein (R09395, EC 2.8.1.12). Catalysed by molybdopterin synthase catalytic subunit: MOCS2 (101126166).
4) Molybdopterin => Adenylated molybdopterin. ATP + Molybdopterin <=> Diphosphate + Adenylated molybdopterin (R09726, EC 2.7.7.75). Catalysed by gephyrin: GPHN (101128315).
5) Adenylated molybdopterin => Molybdoenzyme molybdenum cofactor. Adenylated molybdopterin + Molybdate <=> Molybdoenzyme molybdenum cofactor + AMP + H2O (R09735, EC 2.10.1.1). Catalysed by gephyrin: GPHN.

Lipoic acid biosynthesis, animals and bacteria, octanoyl-ACP => dihydrolipoyl-H => dihydrolipoyl-E2 (module M00883, complete in this genome)
1) Octanoyl-[acp] => [Glycine cleavage system H]-N6-octanoyl-L-lysine. Octanoyl-[acp] + Glycine cleavage system H <=> [Glycine cleavage system H]-N6-octanoyl-L-lysine + Acyl-carrier protein (R12428, EC 2.3.1.181). Catalysed by lipoyl(octanoyl) transferase 2: LIPT2 (101126826).
2) [Glycine cleavage system H]-N6-octanoyl-L-lysine => Dihydrolipoylprotein. [Glycine cleavage system H]-N6-octanoyl-L-lysine + [Fe-S] cluster scaffold protein carrying a [4Fe-4S]2+ cluster + 2 S-Adenosyl-L-methionine + 2 Reduced [2Fe-2S] ferredoxin + 8 H+ <=> Dihydrolipoylprotein + [Fe-S] cluster scaffold protein + 2 Hydrogen sulfide + 4 Fe2+ + 2 L-Methionine + 2 5'-Deoxyadenosine + 2 Oxidized [2Fe-2S] ferredoxin (R12424, EC 2.8.1.8). Catalysed by lipoyl synthase: LIAS (101135272).
3) Dihydrolipoylprotein => Enzyme N6-(dihydrolipoyl)lysine. Dihydrolipoylprotein + Lipoyl-carrier protein E2 <=> Glycine cleavage system H + Enzyme N6-(dihydrolipoyl)lysine (R12432, EC 2.3.1.204). Catalysed by lipoyltransferase 1: LIPT1 (101145377).

Glutathione biosynthesis, glutamate => glutathione (module M00118, complete in this genome)
1) L-Glutamate => gamma-L-Glutamyl-L-cysteine. ATP + L-Glutamate + L-Cysteine <=> ADP + Orthophosphate + gamma-L-Glutamyl-L-cysteine (R00894, EC 6.3.2.2). Catalysed by glutamate---cysteine ligase catalytic subunit: GCLC (101128718); glutamate---cysteine ligase regulatory subunit: GCLM (101129937).
2) gamma-L-Glutamyl-L-cysteine => Glutathione. ATP + gamma-L-Glutamyl-L-cysteine + Glycine <=> ADP + Orthophosphate + Glutathione (R00497, EC 6.3.2.3). Catalysed by glutathione synthase: GSS (101150232).

Ascorbate biosynthesis, animals, glucose-1P => ascorbate (module M00129, partly present)
1) D-Glucose 1-phosphate => UDP-glucose. UTP + D-Glucose 1-phosphate <=> Diphosphate + UDP-glucose (R00289, EC 2.7.7.9). Catalysed by UTP--glucose-1-phosphate uridylyltransferase: UGP2 (101138025).
2) UDP-glucose => UDP-glucuronate. UDP-glucose + H2O + 2 NAD+ <=> UDP-glucuronate + 2 NADH + 2 H+ (R00286, EC 1.1.1.22). Catalysed by UDPglucose 6-dehydrogenase: UGDH (101137330).
3) UDP-glucuronate => beta-D-Glucuronoside. UDP-glucuronate + ROH <=> UDP + beta-D-Glucuronoside (R01383, EC 2.4.1.17). Catalysed by glucuronosyltransferase: UGT2B17 (101133016), UGT2B15 (101133387), 101135156, 101135980, 101139531, 101140249, 101140616, UGT2B4 (101141374), UGT2A2 (101141727), 101145885, 101146232, UGT1A6 (101146584), 109026641, 115934305, 115934311.
4) beta-D-Glucuronoside => D-Glucuronate. H2O + beta-D-Glucuronoside <=> D-Glucuronate + Alcohol (R01478, EC 3.2.1.31). Catalysed by beta-glucuronidase: GUSB (101141521).
5) D-Glucuronate => L-Gulonate. L-Gulonate + NADP+ <=> D-Glucuronate + NADPH + H+ (R01481, EC 1.1.1.2). Catalysed by alcohol dehydrogenase (NADP+): AKR1A1 (101124639).
6) L-Gulonate => L-Gulono-1,4-lactone. L-Gulono-1,4-lactone + H2O <=> L-Gulonate (R02933, EC 3.1.1.17). Catalysed by gluconolactonase: RGN (101127283).
7) L-Gulono-1,4-lactone => Ascorbate. Reaction R03184 then R00647 or R10053. No gene is listed for this step.

De novo pyrimidine biosynthesis, glutamine (+ PRPP) => UMP (module M00051, partly present)
1) L-Glutamine => Carbamoyl phosphate. 2 ATP + L-Glutamine + HCO3- + H2O <=> 2 ADP + Orthophosphate + L-Glutamate + Carbamoyl phosphate (R00575, EC 6.3.5.5). Catalysed by carbamoyl-phosphate synthase / aspartate carbamoyltransferase / dihydroorotase: CAD (101138023).
2) Carbamoyl phosphate => N-Carbamoyl-L-aspartate. Carbamoyl phosphate + L-Aspartate <=> Orthophosphate + N-Carbamoyl-L-aspartate (R01397, EC 2.1.3.2). Catalysed by carbamoyl-phosphate synthase / aspartate carbamoyltransferase / dihydroorotase: CAD.
3) N-Carbamoyl-L-aspartate => (S)-Dihydroorotate. (S)-Dihydroorotate + H2O <=> N-Carbamoyl-L-aspartate (R01993, EC 3.5.2.3). Catalysed by carbamoyl-phosphate synthase / aspartate carbamoyltransferase / dihydroorotase: CAD.
4) (S)-Dihydroorotate => Orotate. (S)-Dihydroorotate + Quinone <=> Orotate + Hydroquinone (R01868, EC 1.3.5.2). Catalysed by dihydroorotate dehydrogenase: DHODH (101146378).
5) Orotate + 5-Phospho-alpha-D-ribose 1-diphosphate => Orotidine 5'-phosphate. Orotidine 5'-phosphate + Diphosphate <=> Orotate + 5-Phospho-alpha-D-ribose 1-diphosphate (R01870, EC 2.4.2.10). Catalysed by uridine monophosphate synthetase: UMPS (101124432).
6) Orotidine 5'-phosphate => UMP. Orotidine 5'-phosphate <=> UMP + CO2 (R00965, EC 4.1.1.23). Catalysed by uridine monophosphate synthetase: UMPS.

Heme biosynthesis, bacteria, glutamyl-tRNA => coproporphyrin III => heme (module M00926, partly present)
1) L-Glutamyl-tRNA(Glu) => (S)-4-Amino-5-oxopentanoate. Reaction R04109. No gene is listed for this step.
2) (S)-4-Amino-5-oxopentanoate => 5-Aminolevulinate. Reaction R02272. No gene is listed for this step.
3) 5-Aminolevulinate => Porphobilinogen. Reaction R00036 (ALAD), as in step 2 of module M00868.
4) Porphobilinogen => Hydroxymethylbilane. Reaction R00084 (HMBS), as in step 3 of module M00868.
5) Hydroxymethylbilane => Uroporphyrinogen III. Reaction R03165 (UROS), as in step 4 of module M00868.
6) Uroporphyrinogen III => Coproporphyrinogen III. Reaction R03197 (UROD), as in step 5 of module M00868.
7) Coproporphyrinogen III => Coproporphyrin III. Coproporphyrinogen III + 3 Oxygen <=> Coproporphyrin III + 3 Hydrogen peroxide (R04178, EC 1.3.3.15). Catalysed by protoporphyrinogen/coproporphyrinogen III oxidase: PPOX.
8) Coproporphyrin III => Fe-coproporphyrin III. Fe-coproporphyrin III + 2 H+ <=> Coproporphyrin III + Fe2+ (R11329, EC 4.99.1.9). Catalysed by protoporphyrin/coproporphyrin ferrochelatase: FECH.
9) Fe-coproporphyrin III => Heme. Reaction R11522. No gene is listed for this step.

NAD biosynthesis, aspartate => quinolinate => NAD (module M00115, partly present)
1) L-Aspartate => Iminoaspartate. L-Aspartate + NAD+ <=> Iminoaspartate + NADH + H+ (R07410, EC 1.4.1.21). Catalysed by aspartate dehydrogenase: ASPDH (129528646). Alternatively: L-Aspartate + NADP+ <=> Iminoaspartate + NADPH + H+ (R07407, EC 1.4.1.21). Catalysed by aspartate dehydrogenase: ASPDH.
2) Iminoaspartate => Quinolinate. Reaction R04292. No gene is listed for this step.
3) Quinolinate => Nicotinate D-ribonucleotide. Reaction R03348 (QPRT), as in step 7 of module M00912.
4) Nicotinate D-ribonucleotide => Deamino-NAD+. Reaction R03005 (NMNAT3, NMNAT2, NMNAT1), as in step 8 of module M00912.
5) Deamino-NAD+ => NAD+. Reaction R00257 (NADSYN1), as in step 9 of module M00912.

Lipoic acid biosynthesis, plants and bacteria, octanoyl-ACP => dihydrolipoyl-E2/H (module M00881, partly present)
1) Octanoyl-[acp] => [Lipoyl-carrier protein E2]-N6-octanoyl-L-lysine. Octanoyl-[acp] + Lipoyl-carrier protein E2 <=> [Lipoyl-carrier protein E2]-N6-octanoyl-L-lysine + Acyl-carrier protein (R12427, EC 2.3.1.181). Catalysed by lipoyltransferase 1: LIPT1.
2) [Lipoyl-carrier protein E2]-N6-octanoyl-L-lysine => Enzyme N6-(dihydrolipoyl)lysine. [Lipoyl-carrier protein E2]-N6-octanoyl-L-lysine + [Fe-S] cluster scaffold protein carrying a [4Fe-4S]2+ cluster + 2 S-Adenosyl-L-methionine + 2 Reduced [2Fe-2S] ferredoxin + 8 H+ <=> Enzyme N6-(dihydrolipoyl)lysine + [Fe-S] cluster scaffold protein + 2 Hydrogen sulfide + 4 Fe2+ + 2 L-Methionine + 2 5'-Deoxyadenosine + 2 Oxidized [2Fe-2S] ferredoxin (R12423, EC 2.8.1.8). Catalysed by lipoyl synthase: LIAS.
3) From the substrate of step 1: Octanoyl-[acp] => [Glycine cleavage system H]-N6-octanoyl-L-lysine. Reaction R12428 (LIPT2), as in step 1 of module M00883.
4) [Glycine cleavage system H]-N6-octanoyl-L-lysine => Dihydrolipoylprotein. Reaction R12424 (LIAS), as in step 2 of module M00883.

Further reactions
- L-Glutamate => L-Glutamyl-tRNA(Glu). tRNA(Glu) + L-Glutamate + ATP <=> L-Glutamyl-tRNA(Glu) + Diphosphate + AMP (R05578, EC 6.1.1.17). Catalysed by glutamyl-tRNA synthetase: EARS2 (101143939); bifunctional glutamyl/prolyl-tRNA synthetase: EPRS1 (101132255).
- Malonyl-[acp] methyl ester => 3-Ketoglutaryl-[acp] methyl ester. Malonyl-[acp] methyl ester + Malonyl-[acyl-carrier protein] <=> 3-Ketoglutaryl-[acp] methyl ester + CO2 + Acyl-carrier protein (R10115, EC 2.3.1.179). Catalysed by 3-oxoacyl-[acyl-carrier-protein] synthase II: OXSM (101130466).
- Glutaryl-[acp] methyl ester => 3-Ketopimeloyl-[acp] methyl ester. Glutaryl-[acp] methyl ester + Malonyl-[acyl-carrier protein] <=> 3-Ketopimeloyl-[acp] methyl ester + CO2 + Acyl-carrier protein (R10119, EC 2.3.1.179). Catalysed by 3-oxoacyl-[acyl-carrier-protein] synthase II: OXSM.
- Riboflavin => FMN. ATP + Riboflavin <=> ADP + FMN (R00549, EC 2.7.1.26). Catalysed by riboflavin kinase: RFK (101144254).
- FMN => FAD. ATP + FMN <=> Diphosphate + FAD (R00161, EC 2.7.7.2). Catalysed by FAD synthetase: FLAD1 (101137048).
- 5-Methoxy-2-methyl-3-(all-trans-polyprenyl)benzene-1,4-diol => 3-Demethylubiquinol. 5-Methoxy-2-methyl-3-(all-trans-polyprenyl)benzene-1,4-diol + Reduced acceptor + Oxygen <=> 3-Demethylubiquinol + Acceptor + H2O (R12067, EC 1.14.99.60). Catalysed by 3-demethoxyubiquinol 3-hydroxylase: COQ7.
- Cob(II)yrinate a,c diamide => Adenosyl cobyrinate a,c diamide. 2 ATP + 2 Cob(II)yrinate a,c diamide + [Reduced NADPH---hemoprotein reductase] <=> 2 Triphosphate + 2 Adenosyl cobyrinate a,c diamide + [Oxidized NADPH---hemoprotein reductase] (R12184, EC 2.5.1.17). Catalysed by cob(I)alamin adenosyltransferase: MMAB (101136208).
- D-Fructose 6-phosphate => D-Mannose 6-phosphate. D-Mannose 6-phosphate <=> D-Fructose 6-phosphate (R00772, EC 5.3.1.8). Catalysed by mannose-6-phosphate isomerase: MPI (101133018).
- D-Mannose 6-phosphate <=> D-Mannose 1-phosphate (R01818, EC 5.4.2.8). Catalysed by phosphomannomutase: PMM2 (101150078), PMM1 (129529521).
- D-Mannose 1-phosphate => GDP-mannose. GTP + D-Mannose 1-phosphate <=> Diphosphate + GDP-mannose (R00885, EC 2.7.7.13). Catalysed by mannose-1-phosphate guanylyltransferase: GMPPB (101142350), GMPPA (101144780).
- Dihydropteroate => Dihydrofolate. ATP + Dihydropteroate + L-Glutamate <=> ADP + Orthophosphate + Dihydrofolate (R02237, EC 6.3.2.17). Catalysed by folylpolyglutamate synthase: FPGS (101143146).
- Dihydrofolate <=> Tetrahydrofolate. Tetrahydrofolate + NAD+ <=> Dihydrofolate + NADH + H+ (R00936, EC 1.5.1.3). Catalysed by dihydrofolate reductase: DHFR (101124835), DHFR2 (101149577).
- Dihydrofolate <=> Tetrahydrofolate. Tetrahydrofolate + NADP+ <=> Dihydrofolate + NADPH + H+ (R00939, EC 1.5.1.3). Catalysed by dihydrofolate reductase: DHFR, DHFR2.
- 2-Oxo-3-hydroxy-4-phosphobutanoate <=> O-Phospho-4-hydroxy-L-threonine. O-Phospho-4-hydroxy-L-threonine + 2-Oxoglutarate <=> 2-Oxo-3-hydroxy-4-phosphobutanoate + L-Glutamate (R05085, EC 2.6.1.52). Catalysed by phosphoserine aminotransferase: PSAT1 (101154351).
- Pyridoxine phosphate => Pyridoxal phosphate. Pyridoxine phosphate + Oxygen <=> Hydrogen peroxide + Pyridoxal phosphate (R00278, EC 1.4.3.5). Catalysed by pyridoxamine 5'-phosphate oxidase: PNPO (101123972).
- Thiamin monophosphate => Thiamine. Thiamin monophosphate + H2O <=> Thiamine + Orthophosphate (R02135, EC 3.1.3.1). Catalysed by alkaline phosphatase: ALPP (101132628), ALPI (101133000), ALPL (101134160), 115933736, 115933737.
- Thiamine => Thiamin diphosphate. ATP + Thiamine <=> AMP + Thiamin diphosphate (R00619, EC 2.7.6.2). Catalysed by thiamine pyrophosphokinase: TPK1 (101140523).
- L-Valine <=> 3-Methyl-2-oxobutanoic acid. L-Valine + 2-Oxoglutarate <=> 3-Methyl-2-oxobutanoic acid + L-Glutamate (R01214, EC 2.6.1.42). Catalysed by branched-chain amino acid aminotransferase: BCAT1 (101141824), BCAT2 (129528628).
- 3-Aminopropanal => beta-Alanine. 3-Aminopropanal + NAD+ + H2O <=> beta-Alanine + NADH + H+ (R00904, EC 1.2.1.3). Catalysed by aldehyde dehydrogenase (NAD+): ALDH3A2 (101130617), ALDH1B1 (101138620), ALDH2 (101150906), ALDH1B1 (115935819), 115935842, 129524687.
- 7,8-Dihydroneopterin 3'-triphosphate => 7,8-Dihydroneopterin. 7,8-Dihydroneopterin 3'-triphosphate + 3 H2O <=> 7,8-Dihydroneopterin + 3 Orthophosphate (R04620, EC 3.1.3.1). Catalysed by alkaline phosphatase: ALPP, ALPI, ALPL, 115933736, 115933737.
- Phylloquinol => Vitamin K1 epoxide. Gla protein + Vitamin K1 epoxide + H2O <=> Gla protein precursor + Phylloquinol + CO2 + Oxygen (R05144, EC 4.1.1.90). Catalysed by vitamin K-dependent gamma-carboxylase: GGCX (101133597).
- Vitamin K1 epoxide => Phylloquinone. Phylloquinone + Oxidized dithiothreitol + H2O <=> Vitamin K1 epoxide + Dithiothreitol (R03511, EC 1.17.4.4). Catalysed by vitamin-K-epoxide reductase (warfarin-sensitive): VKORC1 (101127117), VKORC1L1 (101145443), VKORC1 (129523461).
- Phylloquinone => Phylloquinol. Phylloquinone + NADH + H+ <=> Phylloquinol + NAD+ (R03816, EC 1.6.5.2). Catalysed by NAD(P)H dehydrogenase (quinone): NQO1 (101151289).
- Heme => Heme O. Heme + H2O + trans,trans-Farnesyl diphosphate <=> Heme O + Diphosphate (R07411, EC 2.5.1.141). Catalysed by heme o synthase: COX10 (101150438).
- Heme O => Heme A. Heme O + H2O + 2 Acceptor <=> Heme A + 2 Reduced acceptor (R07412, EC 1.17.99.9). Catalysed by heme a synthase: COX15 (101132466).
- GTP => 7,8-Dihydroneopterin 3'-triphosphate. GTP + H2O <=> 7,8-Dihydroneopterin 3'-triphosphate + Formate (R00424, EC 3.5.4.16). Catalysed by GTP cyclohydrolase IA: GCH1 (101138786).
- 7,8-Dihydroneopterin 3'-triphosphate => 6-Pyruvoyltetrahydropterin. 7,8-Dihydroneopterin 3'-triphosphate <=> 6-Pyruvoyltetrahydropterin + Triphosphate (R04286, EC 4.2.3.12). Catalysed by 6-pyruvoyltetrahydropterin/6-carboxytetrahydropterin synthase: PTS (101146930).
- 6-Pyruvoyltetrahydropterin => Tetrahydrobiopterin. Tetrahydrobiopterin + 2 NADP+ <=> 6-Pyruvoyltetrahydropterin + 2 NADPH + 2 H+ (R08208, EC 1.1.1.153). Catalysed by sepiapterin reductase: SPR (101127681).
- Menaquinol => 2,3-Epoxymenaquinone. 2,3-Epoxymenaquinone + Gla protein + H2O <=> Menaquinol + Gla protein precursor + CO2 + Oxygen (R09991, EC 4.1.1.90). Catalysed by vitamin K-dependent gamma-carboxylase: GGCX.
- 2,3-Epoxymenaquinone => Menaquinone. 2,3-Epoxymenaquinone + Dithiothreitol <=> Menaquinone + Oxidized dithiothreitol + H2O (R09992, EC 1.17.4.4). Catalysed by vitamin-K-epoxide reductase (warfarin-sensitive): VKORC1, VKORC1L1.
- Menaquinone => Menaquinol. Menaquinone + H+ + NADH <=> Menaquinol + NAD+ (R02964, EC 1.6.5.2). Catalysed by NAD(P)H dehydrogenase (quinone): NQO1.
- NAD+ => NADP+. ATP + NAD+ <=> ADP + NADP+ (R00104, EC 2.7.1.23). Catalysed by NAD+ kinase: NADK2 (101135530), NADK (101152187).
- Dihydrofolate <=> Folate. Dihydrofolate + NAD+ <=> Folate + NADH + H+ (R02235, EC 1.5.1.3). Catalysed by dihydrofolate reductase: DHFR, DHFR2.
- Folate => Tetrahydrofolate. Tetrahydrofolate + 2 NAD+ <=> Folate + 2 NADH + 2 H+ (R00937, EC 1.5.1.3). Catalysed by dihydrofolate reductase: DHFR, DHFR2.
- Tetrahydrofolate <=> THF-L-glutamate. ATP + Tetrahydrofolate + L-Glutamate <=> ADP + Orthophosphate + THF-L-glutamate (R00942, EC 6.3.2.17). Catalysed by folylpolyglutamate synthase: FPGS.
- Folate => Tetrahydrofolate. Tetrahydrofolate + 2 NADP+ <=> Folate + 2 NADPH + 2 H+ (R00940, EC 1.5.1.3). Catalysed by dihydrofolate reductase: DHFR, DHFR2.
- Dihydrofolate <=> Folate. Dihydrofolate + NADP+ <=> Folate + NADPH + H+ (R02236, EC 1.5.1.3). Catalysed by dihydrofolate reductase: DHFR, DHFR2.
- Enzyme N6-(dihydrolipoyl)lysine <=> Enzyme N6-(lipoyl)lysine. Enzyme N6-(dihydrolipoyl)lysine + NAD+ <=> Enzyme N6-(lipoyl)lysine + NADH + H+ (R07618, EC 1.8.1.4). Catalysed by dihydrolipoyl dehydrogenase: DLD (101133553).
- beta-Carotene => Retinal. beta-Carotene + Oxygen <=> 2 Retinal (R00032, EC 1.13.11.63). Catalysed by beta-carotene 15,15'-dioxygenase: BCO1 (101132534).
- Pyridoxal <=> Pyridoxal phosphate. Pyridoxal phosphate + H2O <=> Pyridoxal + Orthophosphate (R00173, EC 3.1.3.74). Catalysed by pyridoxal phosphatase: SH3BP1 (101145711), PDXP (115931924); pyridoxal phosphate phosphatase PHOSPHO2: PHOSPHO2 (101131418).
- Pyridoxal <=> Pyridoxal phosphate. ATP + Pyridoxal <=> ADP + Pyridoxal phosphate (R00174, EC 2.7.1.35). Catalysed by pyridoxine kinase: PDXK (101127521).
- L-Methionine => S-Adenosyl-L-methionine. Orthophosphate + Diphosphate + S-Adenosyl-L-methionine <=> ATP + L-Methionine + H2O (R00177, EC 2.5.1.6). Catalysed by S-adenosylmethionine synthetase: MAT2B (101125565), MAT1A (101149660), MAT2A (101154139).
- Nicotinate => Nicotinate D-ribonucleotide. Nicotinate D-ribonucleotide + Diphosphate + ADP + Orthophosphate <=> Nicotinate + 5-Phospho-alpha-D-ribose 1-diphosphate + ATP + H2O + H+ (R01724, EC 6.3.4.21). Catalysed by nicotinate phosphoribosyltransferase: NAPRT (101149648).
- Cob(I)alamin => Cobamide coenzyme. ATP + Cob(I)alamin <=> Triphosphate + Cobamide coenzyme (R01492, EC 2.5.1.17). Catalysed by cob(I)alamin adenosyltransferase: MMAB.
- Pyridoxine <=> Pyridoxine phosphate. ATP + Pyridoxine <=> ADP + Pyridoxine phosphate (R01909, EC 2.7.1.35). Catalysed by pyridoxine kinase: PDXK.
- Pyridoxine <=> Pyridoxine phosphate. Pyridoxine + Orthophosphate <=> Pyridoxine phosphate + H2O (R01911, EC 3.1.3.74). Catalysed by pyridoxal phosphatase: SH3BP1, PDXP; pyridoxal phosphate phosphatase PHOSPHO2: PHOSPHO2.
- Retinol <=> Retinal. Retinol + NAD+ <=> Retinal + NADH + H+ (R02124, EC 1.1.1.105). Catalysed by 17beta-estradiol 17-dehydrogenase / all-trans-retinol dehydrogenase (NAD+) / 3alpha(17beta)-hydroxysteroid dehydrogenase (NAD+): 101153072; all-trans-retinol dehydrogenase (NAD+): SDR16C5 (101152181).
- 3-(4-Hydroxyphenyl)pyruvate => Homogentisate. 3-(4-Hydroxyphenyl)pyruvate + Oxygen <=> Homogentisate + CO2 (R02521, EC 1.13.11.27). Catalysed by 4-hydroxyphenylpyruvate dioxygenase: HPD (129525895).
- L-Cysteine => [Enzyme]-S-sulfanylcysteine. [Enzyme]-cysteine + L-Cysteine <=> [Enzyme]-S-sulfanylcysteine + L-Alanine (R07460, EC 2.8.1.7). Catalysed by cysteine desulfurase: NFS1 (101132312).
- Retinol <=> Retinal. Retinol + NADP+ <=> Retinal + NADPH + H+ (R08379, EC 1.1.1.300). Catalysed by short-chain dehydrogenase/reductase 3: DHRS3 (101136764); retinol dehydrogenase 11: RDH11 (101134301); retinol dehydrogenase 12: RDH12 (101133959).
- 7,8-Dihydrobiopterin => Tetrahydrobiopterin. Tetrahydrobiopterin + NADP+ <=> 7,8-Dihydrobiopterin + NADPH + H+ (R11765, EC 1.5.1.3). Catalysed by dihydrofolate reductase: DHFR, DHFR2.
- THF-polyglutamate <=> THF-polyglutamate. ATP + THF-polyglutamate(n) + L-Glutamate <=> ADP + Orthophosphate + THF-polyglutamate(n+1) (R04241, EC 6.3.2.17). Catalysed by folylpolyglutamate synthase: FPGS.
- THF-polyglutamate => Tetrahydrofolate. THF-polyglutamate + (n-1) H2O <=> Tetrahydrofolate + (n-1) L-Glutamate (R04242, EC 3.4.19.9). Catalysed by gamma-glutamyl hydrolase: GGH (101150735).

Modules complete in this genome
- Ubiquinone biosynthesis, eukaryotes, 4-hydroxybenzoate + polyprenyl-PP => ubiquinone (M00128)
- Adenine ribonucleotide biosynthesis, IMP => ADP,ATP (M00049)
- Pyrimidine ribonucleotide biosynthesis, UMP => UDP/UTP,CDP/CTP (M00052)
- C1-unit interconversion, eukaryotes (M00141)
- Glutathione biosynthesis, glutamate => glutathione (M00118)
- Coenzyme A biosynthesis, pantothenate => CoA (M00120)
- Heme biosynthesis, animals and fungi, glycine => heme (M00868)
- Tetrahydrobiopterin biosynthesis, GTP => BH4 (M00842)
- Lipoic acid biosynthesis, eukaryotes, octanoyl-ACP => dihydrolipoyl-H (M00882)
- Lipoic acid biosynthesis, animals and bacteria, octanoyl-ACP => dihydrolipoyl-H => dihydrolipoyl-E2 (M00883)
- Molybdenum cofactor biosynthesis, GTP => molybdenum cofactor (M00880)
- NAD biosynthesis, tryptophan => quinolinate => NAD (M00912)
